AGORA2 Staphylococcus aureus M0622: Thiamine metabolism
Organism: Staphylococcus aureus M0622
12 reactions and 9 genes.

1. 4-amino-5-hydroxymethyl-2-methylpyrimidine synthetase
   5-amino-1-(5-phospho-D-ribosyl)imidazole + H2O => 4-Amino-5-hydroxymethyl-2-methylpyrimidine + glycolaldehyde + 0.5 O2 + phosphate  (cytosol)

2. hydroxymethylpyrimidine kinase (ATP), EC 2.7.1.49
   4-Amino-5-hydroxymethyl-2-methylpyrimidine + ATP => 4-Amino-2-methyl-5-phosphomethylpyrimidine + ADP + H+  (cytosol)
   Genes: U33_RS14225

3. phosphomethylpyrimidine kinase, EC 2.7.4.7
   4-Amino-2-methyl-5-phosphomethylpyrimidine + ATP => 2-Methyl-4-amino-5-hydroxymethylpyrimidine diphosphate + ADP  (cytosol)
   Genes: 1158690.3.2027_18.peg

4. thiamine-phosphate diphosphorylase, EC 2.5.1.3
   2-Methyl-4-amino-5-hydroxymethylpyrimidine diphosphate + 4-Methyl-5-(2-phosphoethyl)-thiazole + H+ => Diphosphate + Thiamin monophosphate  (cytosol)
   Genes: U33_RS14215

5. Thiamin Phosphatase, EC 3.1.3.1, 3.1.3.100, 3.1.3.2
   H2O + Thiamin monophosphate => phosphate + Thiamin  (cytosol)

6. Thiamin Pyrophosphokinase (Ec 2.7.6.2)
   ATP + Thiamin => AMP + H+ + Thiamine diphosphate  (cytosol)
   Genes: U33_RS09585

7. thiaminase, EC 3.5.99.2
   H2O + Thiamin => 4-Amino-5-hydroxymethyl-2-methylpyrimidine + 4-Methyl-5-(2-hydroxyethyl)-thiazole + H+  (cytosol)
   Genes: U33_RS14230

8. hydroxyethylthiazole kinase, EC 2.7.1.50
   4-Methyl-5-(2-hydroxyethyl)-thiazole + ATP => 4-Methyl-5-(2-phosphoethyl)-thiazole + ADP + H+  (cytosol)
   Genes: U33_RS14220

9. Thiamine-phosphate diphosphorylase
   2-Methyl-4-amino-5-hydroxymethylpyrimidine diphosphate + 4-Methyl-5-[2-(phosphonooxy)ethyl]-1,3-thiazole-2-carboxylate + 2 H+ <=> CO2 + Diphosphate + Thiamin monophosphate  (cytosol)
   Genes: 1158690.3.2025_5.peg

10. 4-amino-2-methyl-5-phosphomethylpyrimidine synthetase
   5-amino-1-(5-phospho-D-ribosyl)imidazole + H2O + NAD+ => 4-Amino-2-methyl-5-phosphomethylpyrimidine + 2 Formate + 3 H+ + NADH  (cytosol)

11. tRNA uracil 4-sulfurtransferase
   Adenylyl-[ThiS protein] + S-sulfanylcysteine-[IscS protein] + NADPH <=> AMP + HS-[IscS protein] + NADP+ + Thiocarboxy-[ThiS protein]  (cytosol)
   Genes: 1158690.3.1603_21.peg

12. thiazole phosphate synthesis
   ATP + L-cysteine + 1-deoxy-D-xylulose 5-phosphate + L-tyrosine => 4-Hydroxy-benzyl alcohol + 4-Methyl-5-(2-phosphoethyl)-thiazole + L-alanine + AMP + CO2 + H2O + H+ + Diphosphate  (cytosol)
   Genes: unknown genes and U33_RS11555 and unknown gene